Path2Models BMID000000141265: Reactions with no subsystem (part 1 of 4)
Organism: Geobacillus sp. (strain Y412MC10)
637 reactions and 619 genes.

reaction | equation | compartment | EC | gene rule | PMID
Cystathionine L-homocysteine-lyase (deaminating) | H2O + cystathionine ⇌ homocysteine zwitterion + NH4(+) + pyruvate | intracellular | 4.4.1.8 | GYMC10_1164 or GYMC10_1404 or GYMC10_5104 | -
MNXR23506_i | NH4(+) ⇌ NH4(+) + H2O | intracellular | - | - | -
RXN0-5219 | NH4(+) + H(+) ⇌ NH4(+) | intracellular | - | - | -
MNXR24226_i | H(+) + NH4(+) ⇌ NH4(+) | intracellular | - | - | -
L-glutamate:ferredoxin oxidoreductase (deaminating) | 3 H(+) + NH4(+) + 2 reduced ferredoxin + 2-oxoglutarate ⇌ 2 oxidized ferredoxin + H2O + L-glutamate | intracellular | 1.4.7.1 | MetaCyc_GH8K_5413_MONOMER | -
MNXR61480_i | CO(2) + 2 reduced ferredoxin + succinyl-CoA ⇌ CoA + 2 oxidized ferredoxin + 2-oxoglutarate | intracellular | 1.2.7.3 | - | -
2-Oxoglutarate dehydrogenase complex | CoA + 2-oxoglutarate + NAD(+) ⇌ NADH(2-) + CO(2) + succinyl-CoA(5-) | intracellular | 1.2.1.52, 1.2.4.2, 1.8.1.4, 2.3.1.61 | GYMC10_2124 or GYMC10_2404 or GYMC10_4028 or GYMC10_4029 | -
3-methyl-2-oxobutanoate:[dihydrolipoyllysine-residue (2-methylpropanoyl)transferase] lipoyllysine 2-oxidoreductase (decarboxylating, acceptor-2-methylpropanoylating) | H(+) + 3-methyl-2-oxobutanoate + Enzyme N6-(lipoyl)lysine ⇌ CO(2) + [Dihydrolipoyllysine-residue (2-methylpropanoyl)transferase] S-(2-methylpropanoyl)dihydrolipoyllysine | intracellular | 1.2.4.4 | GYMC10_2125 or GYMC10_2126 | -
(S)-3-Methyl-2-oxopentanoate:[dihydrolipoyllysine-residue (2-methylpropanoyl)transferase] lipoyllysine 2-oxidoreductase (decarboxylating, acceptor-2-methylpropanoylating) | H(+) + (S)-3-methyl-2-oxovalerate + Enzyme N6-(lipoyl)lysine ⇌ CO(2) + [Dihydrolipoyllysine-residue (2-methylpropanoyl)transferase] S-(2-methylbutanoyl)dihydrolipoyllysine | intracellular | 1.2.4.4 | GYMC10_2125 or GYMC10_2126 | -
4-methyl-2-oxopentanoate:[dihydrolipoyllysine-residue (2-methylpropanoyl)transferase] lipoyllysine 2-oxidoreductase (decarboxylating, acceptor-2-methylpropanoylating) | H(+) + 4-methyl-2-oxopentanoate + Enzyme N6-(lipoyl)lysine ⇌ CO(2) + [Dihydrolipoyllysine-residue (2-methylpropanoyl)transferase] S-(3-methylbutanoyl)dihydrolipoyllysine | intracellular | 1.2.4.4 | GYMC10_2125 or GYMC10_2126 | -
pyruvate:NAD+ 2-oxidoreductase (CoA-acetylating) | CoA + pyruvate + NAD(+) ⇌ NADH(2-) + CO(2) + acetyl-CoA(4-) | intracellular | 1.2.1.-, 1.2.1.51, 1.2.4.1, 1.8.1.4, 2.3.1.12 | GYMC10_1000 or GYMC10_1001 or GYMC10_2064 or GYMC10_2124 or GYMC10_2401 or GYMC10_2402 or GYMC10_2403 or GYMC10_2404 or MetaCyc_GH8K_2451_MONOMER | -
Acetyl-CoA:carbon-dioxide ligase (ADP-forming) | acetyl-CoA(4-) + Carboxybiotin-carboxyl-carrier protein ⇌ malonyl-CoA(5-) + Holo-[carboxylase] | intracellular | 6.4.1.2 | GYMC10_2099 or GYMC10_2100 or GYMC10_4933 or GYMC10_4934 | -
biotin-carboxyl-carrier-protein:carbon-dioxide ligase (ADP-forming) | ATP + bicarbonate + Holo-[carboxylase] ⇌ Carboxybiotin-carboxyl-carrier protein + ADP + phosphate | intracellular | 6.3.4.14 | GYMC10_2100 or GYMC10_2099 or GYMC10_4933 or GYMC10_4934 | -
MNXR63950_i | CoA + 3-oxo-5,6-dehydrosuberyl-CoA ⇌ acetyl-CoA(4-) + 2,3-dehydroadipyl-CoA | intracellular | 2.3.1.16, 2.3.1.n11 | MetaCyc_GH8K_283_MONOMER | -
MNXR61852_i | H(+) + ADP + phosphate + malonyl-CoA ⇌ acetyl-CoA(4-) + ATP + bicarbonate | intracellular | 6.4.1.2 | MetaCyc_GH8K_2146_MONOMER or MetaCyc_GH8K_2147_MONOMER or MetaCyc_GH8K_4984_MONOMER | -
MNXR6776_i | oxaloacetate + phosphate ⇌ bicarbonate + phosphoenolpyruvate | intracellular | 4.1.1.31 | MetaCyc_GH8K_5781_MONOMER | -
MNXR62331_i | H(+) + NADH(2-) + bicarbonate + propanoyl-CoA ⇌ CoA + H2O + NAD(+) + (S)-methylmalonate semialdehyde | intracellular | 1.2.1.27 | - | -
2-Propyn-1-al:NAD+ oxidoreductase | H2O + prop-2-ynal + NAD(+) ⇌ 2 H(+) + NADH(2-) + propynoate | intracellular | 1.2.1.3 | GYMC10_3269 or GYMC10_5434 | -
RXN-13158.c | NAD(+) + (2R,3S)-3-isopropylmalate(2-) ⇌ NADH(2-) + CO(2) + 4-methyl-2-oxopentanoate | intracellular | 1.1.1.85 | GYMC10_5136 or MetaCyc_GH8K_5189_MONOMER | -
MNXR61998_i | H(+) + 4-methyl-2-oxopentanoate + an [apo BCAA dehydrogenase E2 protein] N6-lipoyl-L-lysine ⇌ a [apo BCAA dehydrogenase E2 protein] N6-S-[3-methylbutanoyl]dihydrolipoyl-L-lysine + CO(2) | intracellular | 1.2.4.4 | MetaCyc_GH8K_2172_MONOMER | -
2-oxoglutarate:[dihydrolipoyllysine-residue succinyltransferase]-lipoyllysine 2-oxidoreductase (decarboxylating, acceptor-succinylating) | 2 H(+) + 2-oxoglutarate + Enzyme N6-(lipoyl)lysine ⇌ CO(2) + [Dihydrolipoyllysine-residue succinyltransferase] S-succinyldihydrolipoyllysine | intracellular | 1.2.4.2 | GYMC10_2124 or GYMC10_2404 or GYMC10_4028 or GYMC10_4029 | -
R03758 | 2 H(+) + L-2-amino-3-oxobutanoate ⇌ ammonioacetone + CO(2) | intracellular | 1.1.1.103 | - | -
MNXR63219_i | H(+) + a 2(R)-hydroperoxy fatty acid ⇌ CO(2) + H2O + fatty aldehyde | intracellular | - | - | -
MNXR63289_i | H(+) + 2-acetyllactate + an oxidized electron acceptor ⇌ CO(2) + butane-2,3-dione + AH2 | intracellular | - | - | -
succinate:acceptor oxidoreductase | AH2 + fumarate(2-) ⇌ succinate(2-) + an oxidized electron acceptor | intracellular | 1.3.99.1 | GYMC10_5437 or GYMC10_5438 or GYMC10_5439 or MetaCyc_GH8K_5497_MONOMER | -
MNXR62255_i | 2 H(+) + ascorbate + an oxidized electron acceptor ⇌ AH2 + Ascorbate radical | intracellular | - | - | -
ammonia:acceptor oxidoreductase | AH2 + hydroxylamine ⇌ NH4(+) + H2O + an oxidized electron acceptor | intracellular | 1.7.99.1 | MetaCyc_GH8K_1026_MONOMER | -
MNXR62000_i | pyruvate + AH2 ⇌ (S)-lactate + an oxidized electron acceptor | intracellular | - | MetaCyc_GH8K_3649_MONOMER | -
MNXR58323_i | 2 H2O + linoleate + an oxidized electron acceptor ⇌ AH2 + oleate + dioxygen | intracellular | 1.14.19.-, 1.14.19.6 | MetaCyc_GH8K_1276_MONOMER | -
NADPH:acceptor oxidoreductase | H(+) + NADPH + an oxidized electron acceptor ⇌ AH2 + NADP(+) | intracellular | 1.6.99.1, 1.6.99.6 | MetaCyc_GH8K_1229_MONOMER or MetaCyc_GH8K_2644_MONOMER or MetaCyc_GH8K_2812_MONOMER or MetaCyc_GH8K_6120_MONOMER | -
MNXR62671_i | AH2 + 3-oxocholest-4,24-dien-26-oyl-CoA ⇌ 3-oxocholest-4-en-26-oyl-CoA + an oxidized electron acceptor | intracellular | 1.3.99.- | - | -
MNXR62670_i | 2 H(+) + 3-oxocholest-4-en-26-oate + CoA + ATP ⇌ diphosphate(3-) + AMP + 3-oxocholest-4-en-26-oyl-CoA | intracellular | 6.2.1.3 | MetaCyc_GH8K_285_MONOMER | -
squalene synthase | H(+) + 2 Farnesyl diphosphate + NADPH ⇌ 2 diphosphate(3-) + squalene + NADP(+) | intracellular | 2.5.1.21 | GYMC10_3503 | -
NADPH2:quinone oxidoreductase | a quinone + NADPH ⇌ NADP(+) + semiquinone | intracellular | 1.6.5.5 | MetaCyc_GH8K_4143_MONOMER | -
MNXR5632_i | H(+) + oxalatosuccinate(3-) + NADPH ⇌ D-threo-isocitrate(3-) + NADP(+) | intracellular | 1.1.1.-, 1.1.1.42 | MetaCyc_GH8K_4978_MONOMER | -
MNXR444_i | H2O + cis-aconitate(3-) ⇌ D-threo-isocitrate(3-) | intracellular | 4.2.1.3 | MetaCyc_GH8K_890_MONOMER | -
MNXR3069_i | D-threo-isocitrate(3-) + NADP(+) ⇌ CO(2) + 2-oxoglutarate + NADPH | intracellular | 1.1.1.42 | MetaCyc_GH8K_4978_MONOMER | -
phytanoyl-CoA, 2-oxoglutarate:oxygen oxidoreductase (2-hydroxylating) | CO(2) + succinate(2-) + 2-hydroxyphytanoyl-CoA(4-) ⇌ 2-oxoglutarate + dioxygen + phytanoyl-CoA(4-) | intracellular | 1.14.11.18 | MetaCyc_GH8K_776_MONOMER or MetaCyc_GH8K_2760_MONOMER or MetaCyc_GH8K_2785_MONOMER or MetaCyc_GH8K_3292_MONOMER or MetaCyc_GH8K_3408_MONOMER or MetaCyc_GH8K_4594_MONOMER or MetaCyc_GH8K_5080_MONOMER | -
MNXR61625_i | CoA + 2-oxoglutarate + NAD(+) ⇌ NADH(2-) + CO(2) + succinyl-CoA | intracellular | - | MetaCyc_GH8K_4077_MONOMER | -
MNXR64188_i | H(+) + CoA + succinate(2-) + GTP ⇌ GDP(2-) + phosphate + succinyl-CoA | intracellular | 6.2.1.4 | MetaCyc_GH8K_4248_MONOMER | -
MNXR64155_i | acetoacetate + succinyl-CoA ⇌ succinate(2-) + acetoacetyl-CoA | intracellular | 2.8.3.5 | - | -
MNXR61626_i | H(+) + NADPH + acetoacetyl-CoA ⇌ (S)-3-hydroxybutanoyl-CoA(4-) + NADP(+) | intracellular | 1.1.1.157 | MetaCyc_GH8K_2295_MONOMER | -
MNXR62429_i | H(+) + NADH(2-) + acetoacetyl-CoA ⇌ (S)-3-hydroxybutanoyl-CoA(4-) + NAD(+) | intracellular | 1.1.1.35 | - | -
Dihydrolipoamide:NAD+ oxidoreductase | H(+) + NADH(2-) + lipoamide ⇌ (R)-dihydrolipoamide + NAD(+) | intracellular | 1.8.1.4 | MetaCyc_GH8K_2171_MONOMER or MetaCyc_GH8K_2451_MONOMER | -
MNXR61444_i | H(+) + NADH(2-) + 3-oxo-fatty acyl-CoA(4-) ⇌ a (3S)-3-hydroxyacyl-CoA + NAD(+) | intracellular | 1.1.1.211, 1.1.1.35 | MetaCyc_GH8K_282_MONOMER | -
MNXR20333_i | H2O + a trans-2-enoyl-CoA ⇌ a (3S)-3-hydroxyacyl-CoA | intracellular | 4.2.1.17, 4.2.1.74 | MetaCyc_GH8K_282_MONOMER | -
MNXR20609_i | a (3R)-3-hydroxyacyl-CoA ⇌ a (3S)-3-hydroxyacyl-CoA | intracellular | 5.1.2.3 | MetaCyc_GH8K_282_MONOMER | -
MNXR62693_i | 4 H(+) + NADH(2-) + 3-oxocholest-4-en-26-oate ⇌ 3-oxocholest-4-en-26-al + H2O + NAD(+) | intracellular | 1.2.1.- | MetaCyc_GH8K_6382_MONOMER | -
MNXR62694_i | H(+) + NADH(2-) + dioxygen + 3-oxocholest-4-en-26-ol ⇌ 3-oxocholest-4-en-26-al + 2 H2O + NAD(+) | intracellular | 1.1.1.- | MetaCyc_GH8K_6382_MONOMER | -
MNXR37719_i | 5,6,7,8-tetrahydrobiopterin + NAD(+) ⇌ H(+) + NADH(2-) + 7,8-dihydrobiopterin | intracellular | 1.5.1.- | - | -
MNXR37718_i | 4a-hydroxytetrahydrobiopterin ⇌ H2O + 7,8-dihydrobiopterin | intracellular | 4.2.1.96 | MetaCyc_GH8K_96_MONOMER | -
MNXR22348_i | NADH(2-) + H2O ⇌ (6S)-6beta-hydroxy-1,4,5,6-tetrahydronicotinamide adenine dinucleotide | intracellular | - | - | -
MNXR22349_i | NADH(2-) + H2O ⇌ (6R)-6beta-hydroxy-1,4,5,6-tetrahydronicotinamide adenine dinucleotide | intracellular | - | - | -
MNXR19173_i | H(+) + NADH(2-) + a 3-oxo-δ5-steroid ⇌ a 3β-hydroxy-δ5-steroid + NAD(+) | intracellular | 1.1.1.145 | MetaCyc_GH8K_3175_MONOMER | -
MNXR22552_i | NADH(2-) + CO(2) + D-ribulose 5-phosphate(2-) ⇌ 6-phosphonatooxy-D-gluconate + NAD(+) | intracellular | 1.1.1.- | - | -
MNXR62623_i | H(+) + NADH(2-) + trans-hex-2-enoyl-CoA ⇌ NAD(+) + hexanoyl-CoA | intracellular | 1.3.1.44 | - | -
R04049 | H(+) + NADH(2-) + 3-dehydro-2-deoxy-D-gluconate ⇌ 2-deoxy-D-gluconate + NAD(+) | intracellular | 1.1.1.125 | MetaCyc_GH8K_1671_MONOMER | -
MNXR61936_i | 2 H(+) + NADH(2-) + sirohydrochlorin ⇌ H(+) + precorrin-2(7-) + NAD(+) | intracellular | 1.3.1.76 | MetaCyc_GH8K_1546_MONOMER | -
MNXR63613_i | 4 H(+) + cobalt-precorrin-2 ⇌ precorrin-2(7-) + Co(2+) | intracellular | 4.99.1.3 | - | -
MNXR4115_i | H(+) + precorrin-3A(7-) + S-adenosyl-L-homocysteine ⇌ S-adenosyl-L-methionine + precorrin-2(7-) | intracellular | 2.1.1.130 | - | -
MNXR6043_i | S-adenosyl-L-homocysteine + precorrin-2(7-) ⇌ S-adenosyl-L-methionine + precorrin-1(8-) | intracellular | 2.1.1.107 | MetaCyc_GH8K_2363_MONOMER or MetaCyc_GH8K_2367_MONOMER or MetaCyc_GH8K_2953_MONOMER | -
S-adenosyl-L-methionine:uroporphyrinogen-III C-methyltransferase | H(+) + S-adenosyl-L-homocysteine + precorrin-1(8-) ⇌ S-adenosyl-L-methionine + uroporphyrinogen III(8-) | intracellular | 2.1.1.107 | MetaCyc_GH8K_2363_MONOMER or MetaCyc_GH8K_2367_MONOMER or MetaCyc_GH8K_2953_MONOMER | -
MNXR37817_i | S-adenosyl-L-homocysteine + cobalt-precorrin-5A ⇌ S-adenosyl-L-methionine + cobalt-precorrin-4 | intracellular | 2.1.1.133 | MetaCyc_GH8K_1548_MONOMER | -
MNXR37816_i | H(+) + S-adenosyl-L-methionine + cobalt-precorrin-3 ⇌ S-adenosyl-L-homocysteine + cobalt-precorrin-4 | intracellular | 2.1.1.131 | MetaCyc_GH8K_24_MONOMER | -
S-adenosyl-L-methionine:tRNA 5-methylaminomethyl-2-thiouridine methyltransferase | H(+) + S-adenosyl-L-homocysteine + tRNA containing 5-methylaminomethyl-2-thiouridylate ⇌ S-adenosyl-L-methionine + a tRNA containing 5-aminomethyl-2-thiouridine | intracellular | 2.1.1.61 | MetaCyc_GH8K_1630_MONOMER | -
MNXR24845_i | S-adenosyl-L-homocysteine + N7-methylguanine46 in tRNA ⇌ guanine46 in tRNA + S-adenosyl-L-methionine | intracellular | 2.1.1.33 | MetaCyc_GH8K_5204_MONOMER | -
MNXR49860_i | H(+) + S-adenosyl-L-homocysteine + 5'-deoxyadenosine + L-methionine zwitterion + an unsulfurated sulfur acceptor + 2-methylthio-N-6-isopentyl adenosine-37 tRNA ⇌ 2 S-adenosyl-L-methionine + N-6-isopentyl adenosine-37 tRNA + S-sulfanyl-[acceptor] | intracellular | 2.8.1.- | MetaCyc_GH8K_4149_MONOMER | -
MNXR49618_i | an L-cysteine desulfurase + S-sulfanyl-[acceptor] ⇌ an [L-cysteine desulfurase]-S-sulfanyl-L-cysteine + a sulfur acceptor | intracellular | - | MetaCyc_GH8K_6429_MONOMER or MetaCyc_GH8K_1632_MONOMER or MetaCyc_GH8K_1826_MONOMER | -
MNXR24160_i | L-cysteine zwitterion + an L-cysteine desulfurase ⇌ L-alanine zwitterion + an [L-cysteine desulfurase]-S-sulfanyl-L-cysteine | intracellular | 2.8.1.7 | MetaCyc_GH8K_6429_MONOMER or MetaCyc_GH8K_1632_MONOMER or MetaCyc_GH8K_1826_MONOMER | -
MNXR49832_i | L-cysteine zwitterion + a [ThiI sulfur-carrier protein]-L-cysteine ⇌ a [ThiI sulfur-carrier protein]-S-sulfanylcysteine + L-alanine zwitterion | intracellular | 2.8.1.7 | MetaCyc_GH8K_1632_MONOMER or MetaCyc_GH8K_1826_MONOMER | -
MNXR62633_i | H(+) + L-cysteine zwitterion + a sulfur acceptor ⇌ L-alanine zwitterion + S-sulfanyl-[acceptor] | intracellular | 2.8.1.7 | MetaCyc_GH8K_6429_MONOMER or MetaCyc_GH8K_1632_MONOMER or MetaCyc_GH8K_1826_MONOMER | -
MNXR49040_i | H(+) + biotin + 2 5'-deoxyadenosine + 2 L-methionine zwitterion + an unsulfurated sulfur acceptor ⇌ dethiobiotin(1-) + 2 S-adenosyl-L-methionine + S-sulfanyl-[acceptor] | intracellular | 2.8.1.6 | MetaCyc_GH8K_2535_MONOMER | -
MNXR20781_i | S-adenosyl-L-methionine + an inactive ribonucleoside triphosphate reductase ⇌ an active ribonucleoside triphosphate reductase + 5'-deoxyadenosine + L-methionine zwitterion | intracellular | 1.97.1.- | MetaCyc_GH8K_1629_MONOMER | -
MNXR63990_i | 2 5'-deoxyadenosine + 2 L-methionine zwitterion + a [lipoyl-carrier protein] N6-lipoyl-L-lysine ⇌ 2 S-adenosyl-L-methionine + a [lipoyl-carrier protein] N6-octanoyl-L-lysine + 2 hydrogen sulfide | intracellular | 2.8.1.8 | MetaCyc_GH8K_5554_MONOMER | -
MNXR62756_i | a [glycine-cleavage complex H protein] N6-octanoyl-L-lysine + lipoylprotein ⇌ a [lipoyl-carrier protein] N6-octanoyl-L-lysine + glycine cleavage system lipoyl carrier | intracellular | 2.3.1.- | - | -
MNXR63989_i | an octanoyl-[acp] + lipoylprotein ⇌ a [lipoyl-carrier protein] N6-octanoyl-L-lysine + holo-[acyl-carrier protein] | intracellular | 2.3.1.181 | MetaCyc_GH8K_2175_MONOMER | -
MNXR63877_i | ATP + octanoate + lipoylprotein ⇌ diphosphate(3-) + AMP + a [lipoyl-carrier protein] N6-octanoyl-L-lysine | intracellular | - | - | -
Deoxynucleoside triphosphate:DNA deoxynucleotidyltransferase | 2'-deoxyribonucleoside triphosphate + DNA ⇌ diphosphate(3-) + DNA | intracellular | 2.7.7.31, 2.7.7.49, 2.7.7.7 | MetaCyc_GH8K_1770_MONOMER or MetaCyc_GH8K_4963_MONOMER or MetaCyc_GH8K_4988_MONOMER or MetaCyc_GH8K_2_MONOMER or MetaCyc_GH8K_20_MONOMER or MetaCyc_GH8K_140_MONOMER or MetaCyc_GH8K_2015_MONOMER or MetaCyc_GH8K_2289_MONOMER or MetaCyc_GH8K_4196_MONOMER or MetaCyc_GH8K_4640_MONOMER or MetaCyc_GH8K_291_MONOMER | -
MNXR61655_i | H2O + a RNA-DNA hybrid ⇌ DNA + a nucleoside monophosphate | intracellular | 3.1.26.4 | MetaCyc_GH8K_5733_MONOMER or MetaCyc_GH8K_4260_MONOMER | -
5'-ribonucleotide phosphohydrolase | H2O + a nucleoside monophosphate ⇌ ribonucleoside + phosphate | intracellular | 3.1.3.31, 3.1.3.5 | MetaCyc_GH8K_2565_MONOMER or MetaCyc_GH8K_3786_MONOMER | -
MNXR37998_i | a tRNA precursor with a 5' extension and a long 3' trailer ⇌ a tRNA precursor with a 5' extension and a short 3' extension + a nucleoside monophosphate | intracellular | 3.1.13.1 | MetaCyc_GH8K_288_MONOMER | -
MNXR24313_i | a polycistronic tRNA precursor ⇌ a tRNA precursor with a 5' extension and a short 3' extension + a polycistronic tRNA precursor | intracellular | 3.1.26.12 | - | -
MNXR38001_i | a tRNA precursor with a 5' extension and a short 3' extension ⇌ a tRNA precursor with a 5' extension + a nucleoside monophosphate | intracellular | 3.1.13.5 | - | -
MNXR24308_i | a tRNA precursor with a 5' extension ⇌ a single-stranded RNA + an uncharged tRNA | intracellular | 3.1.26.5 | - | -
MNXR19663_i | RNase III mRNA processing substrate ⇌ RNase III processing product mRNA + 2 a single-stranded RNA | intracellular | 3.1.26.3 | MetaCyc_GH8K_5863_MONOMER or MetaCyc_GH8K_4289_MONOMER | -
MNXR19665_i | a tRNA precursor with a 5' extension and a short 3' extension ⇌ a single-stranded RNA + a tRNA precursor with a short 3' extension | intracellular | 3.1.26.5 | MetaCyc_GH8K_6438_MONOMER | -
MNXR38000_i | ribonucleoside diphosphate + an uncharged tRNA ⇌ a tRNA precursor with a short 3' extension + phosphate | intracellular | 2.7.7.56 | MetaCyc_GH8K_1518_MONOMER | -
MNXR38002_i | a tRNA precursor with a short 3' extension ⇌ an uncharged tRNA + a nucleoside monophosphate | intracellular | 3.1.13.5 | - | -
MNXR61637_i | H2O + single-stranded DNA ⇌ a single-stranded oligodeoxyribonucleotide + a nucleoside monophosphate | intracellular | 3.1.11.6 | MetaCyc_GH8K_2154_MONOMER or MetaCyc_GH8K_2153_MONOMER | -
MNXR36946_i | H2O + ribonucleoside triphosphate ⇌ H(+) + diphosphate(3-) + a nucleoside monophosphate | intracellular | 3.6.1.19 | MetaCyc_GH8K_277_MONOMER or MetaCyc_GH8K_2277_MONOMER | -
MNXR36848_i | a nucleoside monophosphate ⇌ RNase II degradation substrate mRNA | intracellular | 3.1.13.1 | MetaCyc_GH8K_288_MONOMER | -
MNXR36846_i | DNA ⇌ DNA + a nucleoside monophosphate | intracellular | 3.1.11.2 | MetaCyc_GH8K_5059_MONOMER | -
MNXR38004_i | a nucleoside monophosphate ⇌ mutated tRNA | intracellular | 3.1.13.1 | MetaCyc_GH8K_288_MONOMER | -
MNXR37944_i | a tRNA precursor with a 5' extension and a long 3' trailer ⇌ a tRNA precursor with a 5' extension + a nucleoside monophosphate | intracellular | 3.1.13.1 | MetaCyc_GH8K_288_MONOMER | -
MNXR37999_i | ribonucleoside diphosphate + a tRNA precursor with a 5' extension ⇌ a tRNA precursor with a 5' extension and a short 3' extension + phosphate | intracellular | 2.7.7.56 | MetaCyc_GH8K_1518_MONOMER | -
MNXR36914_i | DNA + 2,6-diamino-5-formamido-4-hydroxypyrimidine ⇌ a DNA containing ring-opened 7-methylguanine + H2O | intracellular | 3.2.2.23 | MetaCyc_GH8K_4962_MONOMER | -
MNXR61938_i | DNA + NAD(+) + (deoxynucleotides)(m) ⇌ AMP + beta-nicotinamide D-ribonucleotide + (deoxynucleotides)(m) | intracellular | 6.5.1.2 | MetaCyc_GH8K_5896_MONOMER | -
MNXR61738_i | DNA + an alkylated nucleobase ⇌ an alkylated DNA + H2O | intracellular | 3.2.2.21 | MetaCyc_GH8K_3822_MONOMER | -
MNXR63860_i | H(+) + MoO2-molybdopterin cofactor + GTP ⇌ diphosphate(3-) + Mo(VI)-molybdopterin guanine dinucleotide | intracellular | 2.7.7.77 | MetaCyc_GH8K_2478_MONOMER | -
MNXR63932_i | H(+) + a 1,2-diacylglycerol-3-phosphate + CTP(3-) ⇌ diphosphate(3-) + a CDP-2,3,4-saturated-diacylglycerol | intracellular | 2.7.7.41 | MetaCyc_GH8K_4200_MONOMER or MetaCyc_GH8K_6307_MONOMER | -
MNXR21421_i | 4-hydroxybenzoate + a polyisoprenyl diphosphate ⇌ diphosphate(3-) + a 4-hydroxy-3-polyprenylbenzoate | intracellular | 2.5.1.39 | MetaCyc_GH8K_648_MONOMER or MetaCyc_GH8K_2248_MONOMER | -
MNXR55224_i | H(+) + 1,4-dihydroxy-2-naphthoate + all-trans-Octaprenyl diphosphate ⇌ diphosphate(3-) + CO(2) + 2-demethylmenaquinol-8 | intracellular | 2.5.1.74 | MetaCyc_GH8K_2243_MONOMER | -
MNXR62620_i | 2 CO(2) + methanethiol + ethene ⇌ 4-methylthio-2-oxobutanoate + hydroxyl | intracellular | - | - | -
MNXR62621_i | H(+) + Fe(2+) + hydrogen peroxide ⇌ Fe(3+) + H2O + hydroxyl | intracellular | - | - | -
MNXR62371_i | H(+) + 8-oxo-GTP ⇌ GTP + hydroxyl | intracellular | - | - | -
MNXR62372_i | H(+) + 8-oxo-dGTP ⇌ dGTP(3-) + hydroxyl | intracellular | - | - | -
MNXR24366_i | H2O + dGTP(3-) + an oxidized flavodoxin ⇌ a reduced flavodoxin + GTP | intracellular | - | - | -
MNXR24364_i | H2O + an oxidized flavodoxin + dUTP(3-) ⇌ UTP (3-) + a reduced flavodoxin | intracellular | - | - | -
MNXR24365_i | H2O + dATP + an oxidized flavodoxin ⇌ ATP + a reduced flavodoxin | intracellular | - | - | -
MNXR24363_i | H2O + dCTP(3-) + an oxidized flavodoxin ⇌ a reduced flavodoxin + CTP(3-) | intracellular | - | - | -
MNXR49917_i | S-adenosyl-L-methionine + a reduced flavodoxin + a [formate C acetyltransferase]-glycine ⇌ a [formate C acetyltransferase]-glycin -2-yl radical + a flavodoxin semiquinone + 5'-deoxyadenosine + L-methionine zwitterion | intracellular | 1.97.1.4 | MetaCyc_GH8K_2112_MONOMER | -
MNXR61744_i | H2O + a protein with N-terminal methionine ⇌ L-methionine zwitterion + a peptide | intracellular | 3.4.11.18 | MetaCyc_GH8K_5820_MONOMER | -
O-acetyl-L-homoserine:methanethiol 3-amino-3-carboxypropyltransferase | H(+) + acetate + L-methionine zwitterion ⇌ methanethiol + O-acetyl-L-homoserine zwitterion | intracellular | 2.5.1.49, 4.2.99.10 | MetaCyc_GH8K_2419_MONOMER or MetaCyc_GH8K_3157_MONOMER or MetaCyc_GH8K_5664_MONOMER | -
MNXR24120_i | 2 H(+) + an epoxyqueuosine34 in tRNA + adenine + L-methionine zwitterion ⇌ a 7-aminomethyl-7-deazaguanosine34 in tRNA + S-adenosyl-L-methionine | intracellular | 2.4.99.17 | MetaCyc_GH8K_1603_MONOMER | -
MNXR63854_i | 7-ammoniomethyl-7-deazaguanine + a guanine34 in tRNA ⇌ a 7-aminomethyl-7-deazaguanosine34 in tRNA + guanine | intracellular | 2.4.2.29 | MetaCyc_GH8K_1604_MONOMER | -
MNXR24172_i | H2O + guanosine ⇌ aldehydo-D-ribose + guanine | intracellular | 3.2.2.1 | - | -
MNXR24255_i | beta-D-ribose ⇌ aldehydo-D-ribose | intracellular | - | - | -
MNXR62118_i | H(+) + ADP + D-ribose 5-phosphate ⇌ aldehydo-D-ribose + ATP | intracellular | 2.7.1.15 | MetaCyc_GH8K_2050_MONOMER or MetaCyc_GH8K_4362_MONOMER | -
MNXR20082_i | H2O + adenosine ⇌ adenine + aldehydo-D-ribose | intracellular | 3.2.2.7 | MetaCyc_GH8K_6348_MONOMER | -
MNXR6175_i | H2O + uridine ⇌ uracil + aldehydo-D-ribose | intracellular | 3.2.2.3 | MetaCyc_GH8K_6348_MONOMER | -
MNXR24137_i | uracil + an AP(apurinic or apyrimidinic) site created by glycosylic bond cleavage ⇌ a DNA with uracil | intracellular | 3.2.2.27 | MetaCyc_GH8K_321_MONOMER or MetaCyc_GH8K_1909_MONOMER | -
MNXR62085_i | H(+) + queuine + a guanine34 in tRNA ⇌ guanine + queuosine at position 34 of a tRNA | intracellular | 2.4.2.29 | MetaCyc_GH8K_1604_MONOMER | -
MNXR49556_i | an epoxyqueuosine34 in tRNA ⇌ queuosine at position 34 of a tRNA | intracellular | - | MetaCyc_GH8K_880_MONOMER | -
MNXR9219_i | 2 H(+) + S-adenosyl-L-methionine + cobalt-precorrin-7 ⇌ CO(2) + S-adenosyl-L-homocysteine + cobalt-precorrin-8x | intracellular | 2.1.1.196 | - | -
MNXR37818_i | cobalt-precorrin-8x ⇌ cobyrinate | intracellular | - | - | -
MNXR63614_i | 2 H2O + 2 ATP + 2 L-glutamine zwitterion + cobyrinate ⇌ 3 H(+) + 2 ADP + 2 L-glutamate + 2 phosphate + cob(II)yrinic acid a,c diamide(4-) | intracellular | 6.3.5.11 | MetaCyc_GH8K_4217_MONOMER or MetaCyc_GH8K_6431_MONOMER | -
MNXR62101_i | 3 H(+) + flavin mononucleotide + 2 cob(I)yrinate a,c-diamide ⇌ FMNH2 + 2 cob(II)yrinic acid a,c diamide(4-) | intracellular | 1.16.8.1 | - | -
MNXR23444_i | H(+) + NADH(2-) + FMNH2 + dioxygen ⇌ 5,6-dimethylbenzimidazole + D-erythrose 4-phosphate(2-) + unknown + NAD(+) | intracellular | 1.14.99.40 | - | -
MNXR24134_i | selenophosphate + tRNA containing 5-methylaminomethyl-2-thiouridylate ⇌ tRNA containing 5-methylaminomethyl-2-selenouridine + unknown | intracellular | - | MetaCyc_GH8K_4331_MONOMER | -
MNXR11142_i | H(+) + NADH(2-) + D-proline zwitterion ⇌ 5-aminopentanoate + NAD(+) | intracellular | 1.21.4.-, 1.21.4.1 | - | -
MNXR22320_i | H(+) + NADH(2-) + 3,24-dioxocholest-4-en-26-oyl-CoA ⇌ NAD(+) + 24-hydroxy-3-oxocholest-4-en-26-oyl-CoA | intracellular | 1.1.1.35 | MetaCyc_GH8K_282_MONOMER | -
MNXR22319_i | H2O + 3-oxocholest-4,24-dien-26-oyl-CoA ⇌ 24-hydroxy-3-oxocholest-4-en-26-oyl-CoA | intracellular | 4.2.1.- | - | -
MNXR20704_i | H2O + octanal + NAD(+) ⇌ 2 H(+) + NADH(2-) + octanoate | intracellular | 1.2.1.3 | MetaCyc_GH8K_3316_MONOMER or MetaCyc_GH8K_5493_MONOMER | -
MNXR22664_i | H(+) + NADH(2-) + dipicolinate ⇌ NAD(+) + (S)-2,3-dihydrodipicolinate | intracellular | - | MetaCyc_GH8K_4180_MONOMER or MetaCyc_GH8K_4181_MONOMER | -
MNXR22324_i | H(+) + NADH(2-) + 3,22-dioxochol-4-en-24-oyl-CoA ⇌ NAD(+) + 22-hydroxy-3-oxochol-4-en-24-oyl-CoA | intracellular | 1.1.1.35 | - | -
MNXR22323_i | 3-oxochol-4,22-dien-24-oyl-CoA + H2O ⇌ 22-hydroxy-3-oxochol-4-en-24-oyl-CoA | intracellular | 4.2.1.- | - | -
MNXR22309_i | H(+) + NADH(2-) + cholest-5-en-3-one ⇌ cholesterol + NAD(+) | intracellular | 1.1.1.145 | - | -
MNXR11020_i | cholesterol + dioxygen ⇌ hydrogen peroxide + cholest-5-en-3-one | intracellular | 1.1.3.6 | - | -
MNXR22310_i | cholest-4-en-3-one ⇌ cholest-5-en-3-one | intracellular | 5.3.3.1 | - | -
MNXR26379_i | 2 H(+) + NADH(2-) + urate ⇌ 9H-xanthine + H2O + NAD(+) | intracellular | 1.17.1.4 | - | -
MNXR24817_i | H(+) + NADH(2-) + a trans-2-enoyl-CoA ⇌ acyl-CoA + NAD(+) | intracellular | 1.3.1.44 | MetaCyc_GH8K_5056_MONOMER | -
MNXR4977_i | H(+) + NADH(2-) + D-tagaturonate ⇌ D-altronate + NAD(+) | intracellular | 1.1.1.58 | MetaCyc_GH8K_4170_MONOMER | -
Secondary_alcohol:NAD+ oxidoreductase | H(+) + NADH(2-) + ketone ⇌ a secondary alcohol + NAD(+) | intracellular | 1.1.1.1, 1.1.1.- | MetaCyc_GH8K_2110_MONOMER | -
MNXR21032_i | H(+) + NADH(2-) + (5-hydroxyindol-3-yl)acetaldehyde ⇌ NAD(+) + 5-hydroxytryptophol | intracellular | 1.1.1.1 | MetaCyc_GH8K_2110_MONOMER | -
MNXR37261_i | H2O + NAD(+) + precorrin-3B ⇌ H(+) + NADH(2-) + precorrin-3A(7-) + dioxygen | intracellular | 1.14.13.83 | - | -
MNXR61460_i | H(+) + NADH(2-) + bicarbonate + propanoyl-CoA ⇌ CoA + H2O + 2-methyl-3-oxopropanoate + NAD(+) | intracellular | 1.2.1.27 | MetaCyc_GH8K_3720_MONOMER | -
MNXR37188_i | H(+) + NADH(2-) + keto-D-fructuronate ⇌ D-mannonate + NAD(+) | intracellular | 1.1.1.57 | MetaCyc_GH8K_6203_MONOMER | -
MNXR20330_i | H(+) + NADH(2-) + a trans-2-enoyl-[acyl-carrier protein] ⇌ a 2,3,4-saturated fatty acyl-[acp] + NAD(+) | intracellular | 1.3.1.9 | - | -
MNXR20331_i | H(+) + a trans-2-enoyl-[acyl-carrier protein] + NADPH ⇌ NADP(+) + a 2,3,4-saturated fatty acyl-[acp] | intracellular | 1.3.1.10 | - | -
MNXR36837_i | CO(2) + a 3-oxoacyl-[acp] + holo-[acyl-carrier protein] ⇌ a 2,3,4-saturated fatty acyl-[acp] + a malonyl-[acp] | intracellular | 2.3.1.41 | MetaCyc_GH8K_468_MONOMER or MetaCyc_GH8K_4290_MONOMER or MetaCyc_GH8K_4294_MONOMER | -
MNXR64033_i | a cis-delta7-C26:1-[acp] + a malonyl-[acp] ⇌ a cis-delta9-3-oxo-C28:1-[acp] + CO(2) + holo-[acyl-carrier protein] | intracellular | 2.3.1.41 | MetaCyc_GH8K_4294_MONOMER | -
MNXR37880_i | CO(2) + a 3-oxo-hexanoyl-[acp] + holo-[acyl-carrier protein] ⇌ a butyryl-[acp] + a malonyl-[acp] | intracellular | 2.3.1.41 | MetaCyc_GH8K_4294_MONOMER | -
MNXR63792_i | H(+) + a butyryl-[acp] + malonyl-CoA ⇌ CoA + CO(2) + a 3-oxo-hexanoyl-[acp] | intracellular | 2.3.1.41 | MetaCyc_GH8K_4294_MONOMER | -
MNXR23864_i | H(+) + NADPH + a 3-oxo-hexanoyl-[acp] ⇌ an (R)-3-hydroxyhexanoyl-[acp] + NADP(+) | intracellular | 1.1.1.100 | - | -
MNXR23865_i | H2O + a trans hex-2-enoyl-[acp] ⇌ an (R)-3-hydroxyhexanoyl-[acp] | intracellular | 4.2.1.59 | - | -
primary_alcohol:NADP+ oxidoreductase | H(+) + aldehyde + NADPH ⇌ NADP(+) + a primary alcohol | intracellular | 1.1.1.2, 1.1.1.71 | MetaCyc_GH8K_2110_MONOMER | -
MNXR61450_i | [protein]-disulfide + H2O + a primary alcohol ⇌ alkyl hydroperoxide + 2 peptidyl-cysteine | intracellular | 1.11.1.15 | MetaCyc_GH8K_6065_MONOMER or MetaCyc_GH8K_6159_MONOMER | -
MNXR63926_i | thioredoxin + alkyl hydroperoxide ⇌ thioredoxin disulfide + H2O + a primary alcohol | intracellular | 1.11.1.15 | MetaCyc_GH8K_6065_MONOMER or MetaCyc_GH8K_6159_MONOMER | -
Glycerophosphodiester glycerophosphohydrolase | H2O + glycerol 1-phosphodiester ⇌ H(+) + sn-glycerol 3-phosphate(2-) + a primary alcohol | intracellular | 3.1.4.46 | MetaCyc_GH8K_514_MONOMER or MetaCyc_GH8K_812_MONOMER or MetaCyc_GH8K_1674_MONOMER or MetaCyc_GH8K_4322_MONOMER or MetaCyc_GH8K_4673_MONOMER or MetaCyc_GH8K_6293_MONOMER | -
MNXR61891_i | acceptor beta-D-glucuronoside + H2O ⇌ a primary alcohol + D-glucuronate | intracellular | 3.2.1.31 | - | -
Carboxylic-ester hydrolase | H(+) + fatty acid anion + a primary alcohol ⇌ carboxylic ester + H2O | intracellular | 3.1.1.1 | MetaCyc_GH8K_773_MONOMER or MetaCyc_GH8K_819_MONOMER | -
Acetyl-CoA:alcohol O-acetyltransferase | CoA + acetyl ester ⇌ acetyl-CoA(4-) + a primary alcohol | intracellular | 2.3.1.48, 2.3.1.84 | MetaCyc_GH8K_3808_MONOMER | -
MNXR61688_i | H2O + alpha-D-glucosiduronic acid ⇌ H(+) + a primary alcohol + D-glucuronate | intracellular | 3.2.1.139 | MetaCyc_GH8K_1064_MONOMER or MetaCyc_GH8K_6193_MONOMER | -
alpha-L-fucoside fucohydrolase | H2O + alpha-L-fucoside ⇌ L-fucose + a primary alcohol | intracellular | 3.2.1.51 | MetaCyc_GH8K_120_MONOMER or MetaCyc_GH8K_1033_MONOMER or MetaCyc_GH8K_2689_MONOMER or MetaCyc_GH8K_2690_MONOMER or MetaCyc_GH8K_2746_MONOMER or MetaCyc_GH8K_2876_MONOMER or MetaCyc_GH8K_3090_MONOMER or MetaCyc_GH8K_3093_MONOMER or MetaCyc_GH8K_3319_MONOMER or MetaCyc_GH8K_4452_MONOMER or MetaCyc_GH8K_4519_MONOMER or MetaCyc_GH8K_4715_MONOMER or MetaCyc_GH8K_4724_MONOMER or MetaCyc_GH8K_4767_MONOMER or MetaCyc_GH8K_5687_MONOMER or MetaCyc_GH8K_6147_MONOMER or MetaCyc_GH8K_6148_MONOMER | -
alkane,reduced-flavoprotein:oxygen oxidoreductase (RH-hydroxylating) | H2O + an oxidized flavoprotein + a primary alcohol ⇌ a reduced flavoprotein + A + dioxygen | intracellular | 1.14.14.1 | MetaCyc_GH8K_2810_MONOMER or MetaCyc_GH8K_2832_MONOMER or MetaCyc_GH8K_2987_MONOMER or MetaCyc_GH8K_6382_MONOMER | -
MNXR61712_i | an N-acetyl-β-D-hexosaminide + H2O ⇌ an N-acetyl-β-D-hexosamine + A | intracellular | 3.2.1.52 | MetaCyc_GH8K_3228_MONOMER | -
MNXR61707_i | A + alpha-L-rhamnopyranose ⇌ an α L-rhamnoside + H2O | intracellular | 3.2.1.40 | MetaCyc_GH8K_365_MONOMER or MetaCyc_GH8K_366_MONOMER or MetaCyc_GH8K_368_MONOMER or MetaCyc_GH8K_2517_MONOMER or MetaCyc_GH8K_3041_MONOMER or MetaCyc_GH8K_3087_MONOMER | -
MNXR61702_i | A + alpha-D-mannose ⇌ H2O + alpha-D-mannoside | intracellular | 3.2.1.24 | MetaCyc_GH8K_4912_MONOMER | -
MNXR22215_i | 2 Fe(2+) + 2 dioxygen ⇌ 2 Fe(3+) + 2 superoxide | intracellular | - | - | -